Glycolate, glyoxylate interconversions in Staphylococcus aureus subsp. aureus JH9
Subsystem of Staphylococcus_aureus_subsp._aureus_JH9_SEED_model (yw595/SEED), a genome-scale metabolic model of Staphylococcus aureus subsp. aureus JH9. It holds 5 reactions and 3 genes.

1. D-Glycerate:NADP+ 2-oxidoreductase, EC 1.1.1.26
   NAD + Glycerate <-> NADH + H+ + Hydroxypyruvate  (cytosol)
   Genes: (peg.2317) or (peg.1413)

2. D-Glycerate:NADP+ 2-oxidoreductase, EC 1.1.1.79
   NADP + Glycerate <-> NADPH + H+ + Hydroxypyruvate  (cytosol)
   Genes: (peg.2317) or (peg.1413)

3. 2-Phosphoglycolate phosphohydrolase, EC 3.1.3.18
   H2O + 2-Phosphoglycolate -> Phosphate + H+ + Glycolate  (cytosol)
   Genes: peg.2516

4. Glycolate:NAD+ oxidoreductase, EC 1.1.1.26
   NAD + Glycolate <-> NADH + Glyoxalate + H+  (cytosol)
   Genes: (peg.2317) or (peg.1413)

5. Glycolate:NADP+ oxidoreductase, EC 1.1.1.79
   NADP + Glycolate <-> NADPH + Glyoxalate + H+  (cytosol)
   Genes: (peg.2317) or (peg.1413)

Genes: peg.2317, peg.1413, peg.2516